UTI89 (AuReMe/MeneVal): chitin degradation to ethanol
Organism: an organism or community that the file does not name
3 reactions and 4 genes.

- coenzyme A + ATP + acetate -> acetyl-CoA + diphosphate + AMP in the cytosol. acetyl-CoA synthetase, encoded by UTI89_C4659.
- glyoxylate + acetyl-CoA + H2O -> H+ + (S)-malate + coenzyme A in the cytosol. malate synthase G, encoded by (UTI89_C4573) or (UTI89_C3392).
- (S)-malate + NAD+ -> pyruvate + CO2 + NADH in the cytosol. NAD-dependent malic enzyme, encoded by UTI89_C1697.